Pathway: Microbial metabolism in diverse environments - Chlamydia trachomatis E/SotonE8
KEGG pathway ctrs01120
Organism: Chlamydia trachomatis E/SotonE8 (Prokaryotes > Bacteria > Chlamydiota > Chlamydia)
Projected from a reference pathway through KEGG orthologs, so not all of it need apply to this organism.
Class: Pathway map

## Pentose phosphate pathway (Pentose phosphate cycle) (module M00004, complete in this genome)
Step 1: beta-D-Glucose 6-phosphate <=> D-Glucono-1,5-lactone 6-phosphate. beta-D-Glucose 6-phosphate + NADP+ <=> D-Glucono-1,5-lactone 6-phosphate + NADPH + H+ (R02736, EC 1.1.1.363, 1.1.1.49). Catalysed by glucose-6-phosphate 1-dehydrogenase: SOTONE8_00195. Alternatively: beta-D-Glucose 6-phosphate + NAD+ <=> D-Glucono-1,5-lactone 6-phosphate + NADH + H+ (R10907, EC 1.1.1.363). Catalysed by glucose-6-phosphate 1-dehydrogenase: SOTONE8_00195.
Step 2: D-Glucono-1,5-lactone 6-phosphate <=> 6-Phospho-D-gluconate. D-Glucono-1,5-lactone 6-phosphate + H2O <=> 6-Phospho-D-gluconate (R02035, EC 3.1.1.31). Catalysed by 6-phosphogluconolactonase: SOTONE8_00196.
Step 3: 6-Phospho-D-gluconate <=> D-Ribulose 5-phosphate. 6-Phospho-D-gluconate + NADP+ <=> D-Ribulose 5-phosphate + CO2 + NADPH + H+ (R01528, EC 1.1.1.44). Catalysed by 6-phosphogluconate dehydrogenase: SOTONE8_00067. Alternatively: 6-Phospho-D-gluconate + NAD+ <=> D-Ribulose 5-phosphate + CO2 + NADH + H+ (R10221, EC 1.1.1.343). Catalysed by 6-phosphogluconate dehydrogenase: SOTONE8_00067.
Step 4: D-Ribulose 5-phosphate <=> D-Xylulose 5-phosphate (R01529, EC 5.1.3.1). Catalysed by ribulose-phosphate 3-epimerase: SOTONE8_00123.
Step 5: From the product of step 3: D-Ribulose 5-phosphate <=> D-Ribose 5-phosphate. D-Ribose 5-phosphate <=> D-Ribulose 5-phosphate (R01056, EC 5.3.1.6). Catalysed by ribose 5-phosphate isomerase A: SOTONE8_00225.
Step 6: D-Ribose 5-phosphate + D-Xylulose 5-phosphate <=> Sedoheptulose 7-phosphate + D-Glyceraldehyde 3-phosphate. Sedoheptulose 7-phosphate + D-Glyceraldehyde 3-phosphate <=> D-Ribose 5-phosphate + D-Xylulose 5-phosphate (R01641, EC 2.2.1.1). Catalysed by transketolase: SOTONE8_00808.
Step 7: Sedoheptulose 7-phosphate + D-Glyceraldehyde 3-phosphate <=> D-Erythrose 4-phosphate + D-Fructose 6-phosphate (R08575, EC 2.2.1.2). Catalysed by transaldolase: SOTONE8_00327.
Step 8: D-Erythrose 4-phosphate + D-Xylulose 5-phosphate <=> D-Fructose 6-phosphate + D-Glyceraldehyde 3-phosphate. D-Fructose 6-phosphate + D-Glyceraldehyde 3-phosphate <=> D-Erythrose 4-phosphate + D-Xylulose 5-phosphate (R01067, EC 2.2.1.1). Catalysed by transketolase: SOTONE8_00808.
Step 9: D-Fructose 6-phosphate <=> alpha-D-Glucose 6-phosphate. alpha-D-Glucose 6-phosphate <=> D-Fructose 6-phosphate (R13199, EC 5.3.1.9). Catalysed by glucose-6-phosphate isomerase: SOTONE8_00403.
Step 10: alpha-D-Glucose 6-phosphate <=> beta-D-Glucose 6-phosphate (R02739, EC 5.3.1.9). Catalysed by glucose-6-phosphate isomerase: SOTONE8_00403.

## Reductive pentose phosphate cycle (Calvin cycle) (module M00165, partly present)
Step 1: CO2 + D-Ribulose 1,5-bisphosphate <=> 3-Phospho-D-glycerate. Reaction R00024. No gene is listed for this step.
Step 2: 3-Phospho-D-glycerate <=> 3-Phospho-D-glyceroyl phosphate. ATP + 3-Phospho-D-glycerate <=> ADP + 3-Phospho-D-glyceroyl phosphate (R01512, EC 2.7.2.3). Catalysed by phosphoglycerate kinase: SOTONE8_00743.
Step 3: 3-Phospho-D-glyceroyl phosphate <=> D-Glyceraldehyde 3-phosphate. D-Glyceraldehyde 3-phosphate + Orthophosphate + NAD+ <=> 3-Phospho-D-glyceroyl phosphate + NADH + H+ (R01061, EC 1.2.1.12). Catalysed by glyceraldehyde 3-phosphate dehydrogenase (phosphorylating): SOTONE8_00542.
Step 4: D-Glyceraldehyde 3-phosphate <=> Glycerone phosphate (R01015, EC 5.3.1.1). Catalysed by triosephosphate isomerase (TIM): SOTONE8_00348.
Step 5: D-Glyceraldehyde 3-phosphate + Glycerone phosphate <=> D-Fructose 1,6-bisphosphate. D-Fructose 1,6-bisphosphate <=> Glycerone phosphate + D-Glyceraldehyde 3-phosphate (R01068, EC 4.1.2.13). Catalysed by fructose-bisphosphate aldolase, class I: SOTONE8_00227.
Step 6: D-Fructose 1,6-bisphosphate <=> D-Fructose 6-phosphate. Reaction R00762. No gene is listed for this step.
Step 7: D-Fructose 6-phosphate + D-Glyceraldehyde 3-phosphate <=> D-Erythrose 4-phosphate + D-Xylulose 5-phosphate. Reaction R01067 (SOTONE8_00808), as in step 8 of module M00004.
Step 8: D-Erythrose 4-phosphate + Glycerone phosphate <=> Sedoheptulose 1,7-bisphosphate. Sedoheptulose 1,7-bisphosphate <=> Glycerone phosphate + D-Erythrose 4-phosphate (R01829, EC 4.1.2.13). Catalysed by fructose-bisphosphate aldolase, class I: SOTONE8_00227.
Step 9: From the product of step 7: D-Erythrose 4-phosphate + D-Fructose 6-phosphate <=> Sedoheptulose 7-phosphate + D-Glyceraldehyde 3-phosphate. Reaction R08575 (SOTONE8_00327), as in step 7 of module M00004.
Step 10: From the product of step 8: Sedoheptulose 1,7-bisphosphate <=> Sedoheptulose 7-phosphate. Reaction R01845. No gene is listed for this step.
Step 11: Sedoheptulose 7-phosphate + D-Glyceraldehyde 3-phosphate <=> D-Ribose 5-phosphate + D-Xylulose 5-phosphate. Reaction R01641 (SOTONE8_00808), as in step 6 of module M00004.
Step 12: D-Ribose 5-phosphate <=> D-Ribulose 5-phosphate. Reaction R01056 (SOTONE8_00225), as in step 5 of module M00004.
Step 13: From the product of step 11: D-Xylulose 5-phosphate <=> D-Ribulose 5-phosphate. Reaction R01529 (SOTONE8_00123), as in step 4 of module M00004.
Step 14: D-Ribulose 5-phosphate <=> D-Ribulose 1,5-bisphosphate. Reaction R01523. No gene is listed for this step.

## Further reactions
Acetyl-CoA <=> Malonyl-CoA. ATP + Acetyl-CoA + HCO3- <=> ADP + Orthophosphate + Malonyl-CoA (R00742, EC 6.4.1.2). Catalysed by acetyl-CoA carboxylase, biotin carboxylase subunit: SOTONE8_00126; acetyl-CoA carboxylase carboxyl transferase subunit alpha: SOTONE8_00279; acetyl-CoA carboxylase carboxyl transferase subunit beta: SOTONE8_00307; acetyl-CoA carboxylase biotin carboxyl carrier protein: SOTONE8_00125.
Succinate <=> Fumarate. Quinone + Succinate <=> Hydroquinone + Fumarate (R02164, EC 1.3.5.1). Catalysed by succinate dehydrogenase flavoprotein subunit: SOTONE8_00630; succinate dehydrogenase iron-sulfur subunit: SOTONE8_00629; succinate dehydrogenase cytochrome b subunit: SOTONE8_00632.
Fumarate <=> (S)-Malate. (S)-Malate <=> Fumarate + H2O (R01082, EC 4.2.1.2). Catalysed by fumarate hydratase, class II: SOTONE8_00918.
Oxaloacetate <=> (S)-Malate. (S)-Malate + NAD+ <=> Oxaloacetate + NADH + H+ (R00342, EC 1.1.1.37). Catalysed by malate dehydrogenase: SOTONE8_00401.
Succinate <=> Succinyl-CoA. ATP + Succinate + CoA <=> ADP + Orthophosphate + Succinyl-CoA (R00405, EC 6.2.1.5). Catalysed by succinyl-CoA synthetase alpha subunit: SOTONE8_00883; succinyl-CoA synthetase beta subunit: SOTONE8_00882.
Glycine <=> L-Serine. 5,10-Methylenetetrahydrofolate + Glycine + H2O <=> Tetrahydrofolate + L-Serine (R00945, EC 2.1.2.1). Catalysed by glycine hydroxymethyltransferase: SOTONE8_00462.
2-Phospho-D-glycerate <=> Phosphoenolpyruvate. 2-Phospho-D-glycerate <=> Phosphoenolpyruvate + H2O (R00658, EC 4.2.1.11). Catalysed by enolase 1/2/3: SOTONE8_00625.
10-Formyltetrahydrofolate <=> 5,10-Methenyltetrahydrofolate. 5,10-Methenyltetrahydrofolate + H2O <=> 10-Formyltetrahydrofolate + H+ (R01655, EC 3.5.4.9). Catalysed by methylenetetrahydrofolate dehydrogenase (NADP+) / methenyltetrahydrofolate cyclohydrolase: SOTONE8_00082.
5,10-Methenyltetrahydrofolate <=> 5,10-Methylenetetrahydrofolate. 5,10-Methylenetetrahydrofolate + NADP+ <=> 5,10-Methenyltetrahydrofolate + NADPH (R01220, EC 1.5.1.5). Catalysed by methylenetetrahydrofolate dehydrogenase (NADP+) / methenyltetrahydrofolate cyclohydrolase: SOTONE8_00082.
(2R)-3-Sulfolactate <=> 3-Sulfopyruvate. (2R)-3-Sulfolactate + NAD+ <=> 3-Sulfopyruvate + NADH + H+ (R07136, EC 1.1.1.37). Catalysed by malate dehydrogenase: SOTONE8_00401.
L-Aspartate <=> 4-Phospho-L-aspartate. ATP + L-Aspartate <=> ADP + 4-Phospho-L-aspartate (R00480, EC 2.7.2.4). Catalysed by aspartate kinase: SOTONE8_00387.
4-Phospho-L-aspartate <=> L-Aspartate 4-semialdehyde. L-Aspartate 4-semialdehyde + Orthophosphate + NADP+ <=> 4-Phospho-L-aspartate + NADPH + H+ (R02291, EC 1.2.1.11). Catalysed by aspartate-semialdehyde dehydrogenase: SOTONE8_00388.
D-Fructose 6-phosphate <=> D-Fructose 1,6-bisphosphate. ATP + D-Fructose 6-phosphate <=> ADP + D-Fructose 1,6-bisphosphate (R00756, EC 2.7.1.11). Catalysed by 6-phosphofructokinase 1: SOTONE8_00215.
Sulfite <=> Hydrogen sulfide. Hydrogen sulfide + 3 NADP+ + 3 H2O <=> Sulfite + 3 NADPH + 3 H+ (R00858, EC 1.8.1.2). Catalysed by sulfite reductase (NADPH) flavoprotein alpha-component: SOTONE8_00465.
Pyruvate <=> Phosphoenolpyruvate. ATP + Pyruvate <=> ADP + Phosphoenolpyruvate (R00200, EC 2.7.1.40). Catalysed by pyruvate kinase: SOTONE8_00353.
Pyruvate <=> Acetyl-CoA. Pyruvate + CoA + NAD+ <=> Acetyl-CoA + CO2 + NADH + H+ (R00209, EC 1.2.1.104). Catalysed by pyruvate dehydrogenase E1 component subunit alpha: SOTONE8_00259; pyruvate dehydrogenase E1 component subunit beta: SOTONE8_00260; dihydrolipoyl dehydrogenase: SOTONE8_00595; pyruvate dehydrogenase E2 component (dihydrolipoyllysine-residue acetyltransferase): SOTONE8_00261.
Oxaloacetate <=> Phosphoenolpyruvate. GTP + Oxaloacetate <=> GDP + Phosphoenolpyruvate + CO2 (R00431, EC 4.1.1.32). Catalysed by phosphoenolpyruvate carboxykinase (GTP): SOTONE8_00761.
Oxaloacetate <=> Phosphoenolpyruvate. ITP + Oxaloacetate <=> IDP + Phosphoenolpyruvate + CO2 (R00726, EC 4.1.1.32). Catalysed by phosphoenolpyruvate carboxykinase (GTP): SOTONE8_00761.
2-Oxoglutarate <=> Succinyl-CoA. 2-Oxoglutarate + CoA + NAD+ <=> Succinyl-CoA + CO2 + NADH + H+ (R08549, EC 1.2.1.105). Catalysed by 2-oxoglutarate dehydrogenase E1 component: SOTONE8_00057; dihydrolipoyl dehydrogenase: SOTONE8_00595; 2-oxoglutarate dehydrogenase E2 component (dihydrolipoamide succinyltransferase): SOTONE8_00058, SOTONE8_00426.
L-Glutamate <=> L-Glutamyl-tRNA(Glu). tRNA(Glu) + L-Glutamate + ATP <=> L-Glutamyl-tRNA(Glu) + Diphosphate + AMP (R05578, EC 6.1.1.17). Catalysed by glutamyl-tRNA synthetase: SOTONE8_00476.
L-Glutamyl-tRNA(Glu) <=> (S)-4-Amino-5-oxopentanoate. L-Glutamyl-tRNA(Glu) + NADPH + H+ <=> (S)-4-Amino-5-oxopentanoate + tRNA(Glu) + NADP+ (R04109, EC 1.2.1.70). Catalysed by glutamyl-tRNA reductase: SOTONE8_00707.
(S)-4-Amino-5-oxopentanoate <=> 5-Aminolevulinate. 5-Aminolevulinate <=> (S)-4-Amino-5-oxopentanoate (R02272, EC 5.4.3.8). Catalysed by glutamate-1-semialdehyde 2,1-aminomutase: SOTONE8_00222.
5-Aminolevulinate <=> Porphobilinogen. 2 5-Aminolevulinate <=> Porphobilinogen + 2 H2O (R00036, EC 4.2.1.24). Catalysed by porphobilinogen synthase: SOTONE8_00675.
Porphobilinogen <=> Hydroxymethylbilane. 4 Porphobilinogen + H2O <=> Hydroxymethylbilane + 4 Ammonia (R00084, EC 2.5.1.61). Catalysed by hydroxymethylbilane synthase: SOTONE8_00313.
Hydroxymethylbilane <=> Uroporphyrinogen III. Hydroxymethylbilane <=> Uroporphyrinogen III + H2O (R03165, EC 4.2.1.75). Catalysed by uroporphyrinogen-III synthase: SOTONE8_00463.
D-Fructose 6-phosphate <=> D-Fructose 1,6-bisphosphate. Diphosphate + D-Fructose 6-phosphate <=> Orthophosphate + D-Fructose 1,6-bisphosphate (R00764, EC 2.7.1.90). Catalysed by diphosphate-dependent phosphofructokinase: SOTONE8_00217.
L-Serine <=> 5,10-Methylenetetrahydromethanopterin. L-Serine + 5,6,7,8-Tetrahydromethanopterin <=> 5,10-Methylenetetrahydromethanopterin + Glycine + H2O (R09099, EC 2.1.2.1). Catalysed by glycine hydroxymethyltransferase: SOTONE8_00462.
2-Phospho-D-glycerate <=> 3-Phospho-D-glycerate (R01518, EC 5.4.2.11). Catalysed by 2,3-bisphosphoglycerate-dependent phosphoglycerate mutase: SOTONE8_00773.
alpha-D-Glucose 6-phosphate <=> beta-D-Fructose 6-phosphate (R02740, EC 5.3.1.9). Catalysed by glucose-6-phosphate isomerase: SOTONE8_00403.
4-Hydroxybenzoate <=> Phenol. 4-Hydroxybenzoate <=> Phenol + CO2 (R01238, EC 4.1.1.61). Catalysed by flavin prenyltransferase: SOTONE8_00232; 4-hydroxybenzoate decarboxylase subunit C: SOTONE8_00087.
L-Aspartate 4-semialdehyde <=> (2S,4S)-4-Hydroxy-2,3,4,5-tetrahydrodipicolinate. L-Aspartate 4-semialdehyde + Pyruvate <=> (2S,4S)-4-Hydroxy-2,3,4,5-tetrahydrodipicolinate + H2O (R10147, EC 4.3.3.7). Catalysed by 4-hydroxy-tetrahydrodipicolinate synthase: SOTONE8_00386.
3'-Phosphoadenylyl sulfate <=> Adenylyl sulfate. 3'-Phosphoadenylyl sulfate + H2O <=> Adenylyl sulfate + Orthophosphate (R00508, EC 3.1.3.7). Catalysed by 3'(2'), 5'-bisphosphate nucleotidase: SOTONE8_00833.
D-Fructose 1-phosphate <=> Glycerone phosphate. D-Fructose 1-phosphate <=> Glycerone phosphate + D-Glyceraldehyde (R02568, EC 4.1.2.13). Catalysed by fructose-bisphosphate aldolase, class I: SOTONE8_00227.
LL-2,6-Diaminoheptanedioate <=> meso-2,6-Diaminoheptanedioate (R02735, EC 5.1.1.7). Catalysed by diaminopimelate epimerase: SOTONE8_00460.
2,3,4,5-Tetrahydrodipicolinate <=> (2S,4S)-4-Hydroxy-2,3,4,5-tetrahydrodipicolinate. 2,3,4,5-Tetrahydrodipicolinate + NAD+ + H2O <=> (2S,4S)-4-Hydroxy-2,3,4,5-tetrahydrodipicolinate + NADH + H+ (R04198, EC 1.17.1.8). Catalysed by 4-hydroxy-tetrahydrodipicolinate reductase: SOTONE8_00389.
2,3,4,5-Tetrahydrodipicolinate <=> (2S,4S)-4-Hydroxy-2,3,4,5-tetrahydrodipicolinate. 2,3,4,5-Tetrahydrodipicolinate + NADP+ + H2O <=> (2S,4S)-4-Hydroxy-2,3,4,5-tetrahydrodipicolinate + NADPH + H+ (R04199, EC 1.17.1.8). Catalysed by 4-hydroxy-tetrahydrodipicolinate reductase: SOTONE8_00389.

## Modules complete in this genome
Pentose phosphate pathway (Pentose phosphate cycle) (M00004)
Pentose phosphate pathway, oxidative phase, glucose-6P => ribulose-5P (M00006)
Pentose phosphate pathway, non-oxidative phase, fructose-6P => ribose-5P (M00007)

## Related pathways
Glycolysis / Gluconeogenesis; Citrate cycle (TCA cycle); Pentose phosphate pathway; Fructose and mannose metabolism; Purine metabolism; Glycine, serine and threonine metabolism; Lysine biosynthesis; Lysine degradation; Pyruvate metabolism; Glyoxylate and dicarboxylate metabolism; Methane metabolism; Carbon fixation by Calvin cycle; Other carbon fixation pathways; Nicotinate and nicotinamide metabolism; Sulfur metabolism
